# Cardiolipin Biosynthesis CL(15:0/15:1(9Z)/15:1(11Z)/27:1(11Z)) (PW011623)

Organism: Saccharomyces cerevisiae S288C
Source: YMDB

## Reactions of these enzymes among the pathway's metabolites
1. PA(15:0/15:1(9Z)) + Hydrogen Ion + Cytidine triphosphate => Pyrophosphate + CDP-DG(15:0/15:1(9Z)); enzyme: Phosphatidate cytidylyltransferase (CDS1), Phosphatidate cytidylyltransferase, mitochondrial (TAM41)
2. CDP-DG(15:0/15:1(9Z)) + Glycerol 3-phosphate => PGP(15:0/15:1(9Z)) + Hydrogen Ion + Cytidine monophosphate; enzyme: CDP-diacylglycerol--glycerol-3-phosphate 3-phosphatidyltransferase (PGS1)
3. PGP(15:0/15:1(9Z)) + Water => Phosphate + PG(15:0/15:1(9Z)); enzyme: Phosphatidylglycerophosphatase GEP4, mitochondrial (GEP4)
4. PG(15:0/15:1(9Z)) + CDP-DG(15:1(11Z)/27:1(11Z)) => Cytidine monophosphate + Hydrogen Ion + CL(15:0/15:1(9Z)/15:1(11Z)/27:1(11Z)); enzyme: Cardiolipin synthase (CRD1)
5. CL(15:0/15:1(9Z)/15:1(11Z)/27:1(11Z)) => 1-MLCL(0:0/16:0/16:0/16:0); enzyme: Cld1p (N1P9W4)
6. 2-MLCL(16:0/16:0/16:0/0:0) => CL(15:0/15:1(9Z)/15:1(11Z)/27:1(11Z)); enzyme: Taz1p (N1NWI7)

## Proteins
Probable 1-acyl-sn-glycerol-3-phosphate acyltransferase (SLC1, YDL052C, P33333); Glycerol-3-phosphate O-acyltransferase 1 (GPT1, YBL011W, P32784); Glycerol-3-phosphate O-acyltransferase 2 (GPT2, YKR067W, P36148); Lysophospholipid acyltransferase (ALE1, YOR175C, Q08548); CDP-diacylglycerol--glycerol-3-phosphate 3-phosphatidyltransferase (PGS1, YCL004W, P25578); Phosphatidate cytidylyltransferase (CDS1, YBR029C, P38221); Cardiolipin synthase (CRD1, YDL142C, Q07560); Lipase 5 (TGL5, YOR081C, Q12043); Lipase 4 (TGL4, YKR089C, P36165); Phosphatidylglycerophosphatase GEP4, mitochondrial (GEP4, YHR100C, P38812); Taz1p (N1NWI7); Cld1p (N1P9W4); Mitochondrial distribution and morphology protein 35 (MDM35, YKL053C-A, O60200); Mitochondrial distribution and morphology protein 10 (MDM10, YAL010C, P18409); Maintenance of mitochondrial morphology protein 1 (MMM1, YLL006W, P41800); Mitochondrial distribution and morphology protein 34 (MDM34, YGL219C, P53083); Phosphatidate cytidylyltransferase, mitochondrial (TAM41, YGR046W, P53230); Protein UPS1, mitochondrial (UPS1, YLR193C, Q05776); Lysophosphatidic acid:oleoyl-CoA acyltransferase 1 (LOA1, YPR139C, Q06508); Mitochondrial distribution and morphology protein 12 (MDM12, YOL009C, Q92328)

## Metabolites
Coenzyme A; Glycerol 3-phosphate; Pyrophosphate; LPA(16:0/0:0); Cytidine triphosphate; Palmityl-CoA; Dihydroxyacetone phosphate; Cytidine monophosphate; NADPH; NADP; hexadec-2-enoyl-CoA; palmitoyl-CoA; hydron; water; phosphate; PA(16:0/16:1(9Z)); CL(15:0/15:1(9Z)/15:1(11Z)/27:1(11Z)); 1-MLCL(0:0/16:0/16:0/16:0); 2-MLCL(16:0/16:0/16:0/0:0); CDP-DG(15:0/15:1(9Z)); CDP-DG(15:1(11Z)/27:1(11Z)); PA(15:0/15:1(9Z)); PGP(15:0/15:1(9Z)); PG(15:0/15:1(9Z)); Glycerone phosphate